Cysteine Metabolism in an organism or community that the file does not name
Subsystem of NT5001 (franciscozorrilla/melanie_screen_GEMs), a genome-scale metabolic model of an organism or community that the file does not name. It holds 9 reactions and 20 genes.
The model file names no subsystems; reactions are grouped by the subsystem or pathway that their identifiers have in BiGG, VMH, KEGG or MetaCyc, so a group may be only a fragment of its pathway.

1. Alanyl aminopeptidase (cys-gly) (AMPTASECG), EC 3.4.13.18
   Cys-Gly + H2O => L-Cysteine + Glycine  (cytosol)
   Genes: NZ_AP025240_1_1375 or NZ_AP025240_1_1914 or NZ_AP025240_1_2365

2. Cysteine synthase  Thiosulfate (AHSERL4), EC 2.5.1.47, 2.5.1.49, 4.2.99.8
   O-Acetyl-L-serine + Reduced thioredoxin + Thiosulfate <=> Acetate + L-Cysteine + H+ + Sulfite + Oxidized thioredoxin  (cytosol)

3. Cysteine transaminase (CYSTA), EC 2.6.1.3
   2-Oxoglutarate + L-Cysteine <=> L-Glutamate + Mercaptopyruvate  (cytosol)
   Genes: NZ_AP025240_1_2058

4. Sulfate adenyltransferase (SADT2), EC 2.7.7.4
   ATP + GTP + H2O + Sulfate => Adenosine 5'-phosphosulfate + GDP + Phosphate + Diphosphate  (cytosol)
   Genes: NZ_AP025240_1_478 or NZ_AP025240_1_922 or (NZ_AP025240_1_3873 and NZ_AP025240_1_478) or (NZ_AP025240_1_477 and NZ_AP025240_1_478)

5. Adenylyl-sulfate kinase (ADSK), EC 2.7.1.25
   Adenosine 5'-phosphosulfate + ATP => ADP + H+ + 3'-Phosphoadenylyl sulfate  (cytosol)
   Genes: NZ_AP025240_1_2664 or NZ_AP025240_1_479

6. Phosphoadenylyl-sulfate reductase (thioredoxin) (PAPSR), EC 1.8.4.8
   3'-Phosphoadenylyl sulfate + Reduced thioredoxin => 2 H+ + Adenosine 3',5'-bisphosphate + Sulfite + Oxidized thioredoxin  (cytosol)
   Genes: NZ_AP025240_1_1435 or NZ_AP025240_1_1864 or NZ_AP025240_1_2360 or NZ_AP025240_1_2541 or NZ_AP025240_1_2986

7. 3',5'-bisphosphate nucleotidase (BPNT), EC 3.1.3.7
   H2O + Adenosine 3',5'-bisphosphate => AMP + Phosphate  (cytosol)
   Genes: NZ_AP025240_1_1904 or NZ_AP025240_1_481

8. Serine O-acetyltransferase (SERAT), EC 2.3.1.30
   Acetyl-CoA + L-Serine <=> O-Acetyl-L-serine + CoA  (cytosol)
   Genes: NZ_AP025240_1_1190

9. Cysteine synthase (CYSS), EC 2.5.1.65
   O-Acetyl-L-serine + Hydrogen sulfide => Acetate + L-Cysteine + H+  (cytosol)
   Genes: NZ_AP025240_1_2714 or NZ_AP025240_1_466